Path2Models BMID000000142435: Phosphonate and phosphinate metabolism
Organism: Serratia marcescens FGI94
7 reactions and 10 genes.
The model assigns no subsystems; reactions are grouped by the KEGG pathway of their KEGG reaction, so a group may be only a fragment of its pathway. Arrows are two-way because the pipeline did not curate directions.

- H2O + hydrogen phosphonatoacetate(2-) <-> H(+) + acetate + phosphate in the intracellular. Phosphonoacetate phosphonohydrolase (EC 3.11.1.2), encoded by D781_3913.
- (2-aminoethyl)phosphonic acid zwitterion + pyruvate <-> L-alanine zwitterion + phosphonoacetaldehyde in the intracellular. (2-Aminoethyl)phosphonate:pyruvate aminotransferase (EC 2.6.1.37), encoded by D781_1947.
- H2O + phosphonoacetaldehyde <-> H(+) + acetaldehyde + phosphate in the intracellular. 2-Phosphonoacetaldehyde phosphonohydrolase (EC 3.11.1.1), encoded by D781_1948.
- H(+) + methylphosphonate + ATP <-> alpha-D-ribose 1-methylphosphonate 5-triphosphate + adenine in the intracellular. RXN0-6732.c (EC 2.7.8.37), encoded by D781_0434 or D781_0437 or D781_0438 or D781_0439.
- 2 H(+) + diphosphate(3-) + alpha-D-ribose 1-methylphosphonate 5-phosphate <-> alpha-D-ribose 1-methylphosphonate 5-triphosphate + H2O in the intracellular. RXN0-6733.c (EC 3.6.1.63), encoded by D781_0433.
- alpha-D-ribose 1-methylphosphonate 5-phosphate <-> kegg_C20440 + methane in the intracellular. alpha-D-Ribose 1-methylphosphonate 5-phosphate <=> alpha-D-Ribose-1,2-cyclic-phosphate-5-phosphate + Methane (EC 4.7.1.1), encoded by D781_0436.
- kegg_C20440 + H2O <-> alpha-D-ribose 1,5-bisphosphate in the intracellular. alpha-D-Ribose-1,2-cyclic-phosphate-5-phosphate + H2O <=> D-Ribose 1,5-bisphosphate (EC 3.1.4.55), encoded by D781_0431.

Genes: D781_3913, D781_1948, D781_1947, D781_0434, D781_0437, D781_0438, D781_0439, D781_0433, D781_0436, D781_0431